One subsystem of 16bestgem Ectocarpus sp6 SP, a genome-scale metabolic model of Ectocarpus: 7 reactions and 21 genes.

reaction | equation | compartment | EC | gene rule | PMID
ATP:citrate oxaloacetate-lyase ((pro-3S)-CH2COO- ->acetyl-CoA) | citrate + CoA + ATP -> oxaloacetate + acetyl-CoA + phosphate + ADP | cytosol | - | Ecto_sp6_S_contig52_13777_1 | -
(S)-malate:NAD+ oxidoreductase | (S)-malate + NAD+ <-> oxaloacetate + NADH + H+ | cytosol | - | (Ecto_sp6_S_contig156_4311_1) or (Ecto_sp6_S_contig19_5489_1) or (Ecto_sp6_S_contig41_12001_1) or (Ecto_sp6_S_contig25_7593_1) or (Ecto_sp6_S_contig8_17078_1) | -
(S)-Malate hydro-lyase | (S)-malate <-> fumarate + H2O | cytosol | - | (Ecto_sp6_S_contig59_14501_1) or (Ecto_sp6_S_contig57_14306_1) or (Ecto_sp6_S_contig90_18354_1) or (Ecto_sp6_S_contig16_4395_1) | -
FRD | a menaquinol + fumarate <-> a menaquinone + succinate | cytosol | - | (Ecto_sp6_S_contig81_17373_1) or (Ecto_sp6_S_contig40_11707_1) or (Ecto_sp6_S_contig37_10780_1) or (Ecto_sp6_S_contig6_14709_1) or (Ecto_sp6_S_contig11_1223_1) | -
Succinate:CoA ligase (ADP-forming) | succinate + CoA + ATP <-> succinyl-CoA + ADP + phosphate | cytosol | - | (Ecto_sp6_S_contig27_8288_1) or (Ecto_sp6_S_contig29_8607_1) | -
IDH (ambiguous) | D-threo-isocitrate + NADP+ <-> 2-oxoglutarate + CO2 + NADPH | cytosol | - | Ecto_sp6_S_contig49_13071_1 | -
Pyruvate:carbon-dioxide ligase (ADP-forming) | pyruvate + hydrogencarbonate + ATP -> H+ + oxaloacetate + ADP + phosphate | cytosol | - | (Ecto_sp6_S_contig5_13131_1 and Ecto_sp6_S_contig299_8751_1) or (Ecto_sp6_S_contig9_18073_1) | -

Subsystem: reductive TCA cycle I